One subsystem of AGORA2 Bacteroides cellulosilyticus DSM 14838, a genome-scale metabolic model of Bacteroides cellulosilyticus DSM 14838, version 2.01: 4 reactions and 2 genes.

1. Myo-inositol-1-phosphate isomerase, EC 5.5.1.4
   1D-myo-inositol 1-phosphate(2-) ⇌ D-Glucose 6-phosphate  (cytosol)
   Genes: 537012.5.peg.4487
   MetaNetX MNXR69445

2. Myo-Inositol 1-Phosphatase, EC 3.1.3.25
   Water + 1D-myo-inositol 1-phosphate(2-) → myo-inositol + hydrogenphosphate  (cytosol)
   Genes: 537012.5.peg.2185
   Rhea 27673; KEGG R01185; MetaNetX MNXR101570

3. Myo-Inositol 3-Phosphatase, EC 3.1.3.25
   Water + 1D-myo-inositol 3-phosphate(2-) → myo-inositol + hydrogenphosphate  (cytosol)
   Genes: 537012.5.peg.2185
   Rhea 30742; KEGG R01187; MetaNetX MNXR101574

4. Myo-Inositol 4-Phosphatase, EC 3.1.3.25
   Water + 1D-myo-inositol 4-phosphate(2-) → myo-inositol + hydrogenphosphate  (cytosol)
   Genes: 537012.5.peg.2185
   Rhea 30738; KEGG R01186; MetaNetX MNXR101579

Subsystem: Inositol phosphate metabolism